Cardiolipin Biosynthesis CL(18:1(9Z)/22:6(4Z,7Z,10Z,13Z,16Z,19Z)/16:0/18:0) (SMP0655311)

Organism: Rattus norvegicus
Category: Metabolite Pathway / Metabolic
Propagated by homology from SMP0216255

Summary:
Cardiolipin (CL) is an important component of the inner mitochondrial membrane where it constitutes about 20% of the total lipid composition. It is essential for the optimal function of numerous enzymes that are involved in mitochondrial energy metabolism (Wikipedia). Cardiolipin biosynthesis occurs mainly in the mitochondria, but there also exists an alternative synthesis route for CDP-diacylglycerol that takes place in the endoplasmic reticulum. This second route may supplement this pathway. All membrane-localized enzymes are coloured dark green in the image. First, dihydroxyacetone phosphate (or glycerone phosphate) from glycolysis is used by the cytosolic enzyme glycerol-3-phosphate dehydrogenase [NAD(+)] to synthesize sn-glycerol 3-phosphate. Second, the mitochondrial outer membrane enzyme glycerol-3-phosphate acyltransferase esterifies an acyl-group to the sn-1 position of sn-glycerol 3-phosphate to form 1-acyl-sn-glycerol 3-phosphate (lysophosphatidic acid or LPA). Third, the enzyme 1-acyl-sn-glycerol-3-phosphate acyltransferase converts LPA into phosphatidic acid (PA or 1,2-diacyl-sn-glycerol 3-phosphate) by esterifying an acyl-group to the sn-2 position of the glycerol backbone. PA is then transferred to the inner mitochondrial membrane to continue cardiolipin synthesis. Fourth, magnesium-dependent phosphatidate cytidylyltransferase catalyzes the conversion of PA into CDP-diacylglycerol. Fifth, CDP-diacylglycerol--glycerol-3-phosphate 3-phosphatidyltransferase synthesizes phosphatidylglycerophosphate (PGP). Sixth, phosphatidylglycerophosphatase and protein-tyrosine phosphatase dephosphorylates PGP to form phosphatidylglycerol (PG). Last, cardiolipin synthase catalyzes the synthesis of cardiolipin by transferring a phosphatidyl group from a second CDP-diacylglycerol to PG. It requires a divalent metal cation cofactor.

References:
PMID 15057822, PMID 22673903, PMID 15489334, PMID 15632090